Cardiolipin Biosynthesis CL(16:0/i-16:0/i-18:0/i-18:0) (SMP0208690)

Organism: Homo sapiens
Category: Metabolite Pathway / Metabolic

Description
Cardiolipin (CL) is an important component of the inner mitochondrial membrane where it constitutes about 20% of the total lipid composition. It is essential for the optimal function of numerous enzymes that are involved in mitochondrial energy metabolism (Wikipedia). Cardiolipin biosynthesis occurs mainly in the mitochondria, but there also exists an alternative synthesis route for CDP-diacylglycerol that takes place in the endoplasmic reticulum. This second route may supplement this pathway. All membrane-localized enzymes are coloured dark green in the image. First, dihydroxyacetone phosphate (or glycerone phosphate) from glycolysis is used by the cytosolic enzyme glycerol-3-phosphate dehydrogenase [NAD(+)] to synthesize sn-glycerol 3-phosphate. Second, the mitochondrial outer membrane enzyme glycerol-3-phosphate acyltransferase esterifies an acyl-group to the sn-1 position of sn-glycerol 3-phosphate to form 1-acyl-sn-glycerol 3-phosphate (lysophosphatidic acid or LPA). Third, the enzyme 1-acyl-sn-glycerol-3-phosphate acyltransferase converts LPA into phosphatidic acid (PA or 1,2-diacyl-sn-glycerol 3-phosphate) by esterifying an acyl-group to the sn-2 position of the glycerol backbone. PA is then transferred to the inner mitochondrial membrane to continue cardiolipin synthesis. Fourth, magnesium-dependent phosphatidate cytidylyltransferase catalyzes the conversion of PA into CDP-diacylglycerol. Fifth, CDP-diacylglycerol--glycerol-3-phosphate 3-phosphatidyltransferase synthesizes phosphatidylglycerophosphate (PGP). Sixth, phosphatidylglycerophosphatase and protein-tyrosine phosphatase dephosphorylates PGP to form phosphatidylglycerol (PG). Last, cardiolipin synthase catalyzes the synthesis of cardiolipin by transferring a phosphatidyl group from a second CDP-diacylglycerol to PG. It requires a divalent metal cation cofactor.

Reactions among these elements
1. Dihydroxyacetone phosphate + NADH => Glycerol 3-phosphate + NAD; catalyst: Glycerol-3-phosphate dehydrogenase [NAD(+)], cytoplasmic (GPD1)

Proteins
Glycerol-3-phosphate dehydrogenase [NAD(+)], cytoplasmic (GPD1, P21695); 1-Acyl-sn-glycerol-3-phosphate acyltransferase epsilon (AGPAT5, Q9NUQ2); Phosphatidate cytidylyltransferase 2 (CDS2, O95674); CDP-diacylglycerol--glycerol-3-phosphate 3-phosphatidyltransferase, mitochondrial (PGS1, Q32NB8); Phosphatidylglycerophosphatase and protein-tyrosine phosphatase 1 (PTPMT1, Q8WUK0); Cardiolipin synthase (CRLS1, Q9UJA2); Glycerol-3-phosphate acyltransferase

Genes in the diagram
GPAM

Metabolites
CDP-DG(i-18:0/i-18:0); Coenzyme A; Cytidine monophosphate; Cytidine triphosphate; Dihydroxyacetone phosphate; Glycerol 3-phosphate; Hydrogen Ion; Isohexadecanoyl-CoA; LysoPA(16:0/0:0); NAD; NADH; PG(16:0/16:0); Phosphate; Pyrophosphate; Water

References
PMID 16678169, PMID 21173190, PMID 22409430, PMID 18238778, PMID 16460752, PMID 24549054, PMID 7772607, PMID 14702039, PMID 17974005